NAD metabolism in Pseudomonas fragi A22
Subsystem of AGORA2 Pseudomonas fragi A22, a genome-scale metabolic model of Pseudomonas fragi A22, version 2.01. It holds 16 reactions and 15 genes.
Reactions are grouped by the subsystem they have in other AGORA2 strains.

1. L-aspartate oxidase, EC 1.4.3.16
   L-aspartate + H2O + O2 -> Hydrogen peroxide + Ammonium + Oxaloacetate  (cytoplasm)
   Genes: O5G_RS0106050

2. L-aspartate oxidase, EC 1.4.3.16
   L-aspartate + Fumarate -> H+ + Iminoaspartate + Succinate  (cytoplasm)

3. quinolinate synthase, EC 4.1.99.-
   Dihydroxyacetone phosphate + Iminoaspartate -> 2 H2O + phosphate + quinolinate(2-)  (cytoplasm)
   Genes: O5G_RS0104895

4. Nicotinate-Nucleotide Diphosphorylase (Carboxylating), EC 2.4.2.19
   2 H+ + 5-Phospho-alpha-D-ribose 1-diphosphate + quinolinate(2-) -> CO2 + Nicotinate D-ribonucleotide + Diphosphate  (cytoplasm)
   Genes: O5G_RS0101365

5. Nicotinate-Nucleotide Adenylyltransferase, EC 2.7.7.1, 2.7.7.18
   ATP + H+ + Nicotinate D-ribonucleotide -> Deamino-NAD+ + Diphosphate  (cytoplasm)
   Genes: O5G_RS0100505

6. NAD synthase (nh3), EC 6.3.1.5, 6.3.5.1
   ATP + Deamino-NAD+ + Ammonium -> AMP + H+ + NAD+ + Diphosphate  (cytoplasm)
   Genes: O5G_RS0109880

7. Nicotinate-nucleotide dimethylbenzimidazole phosphoribosyltransferase, EC 2.4.2.21
   5,6-Dimethylbenzimidazole + Nicotinate D-ribonucleotide -> N1-(5-Phospho-alpha-D-ribosyl)-5,6-dimethylbenzimidazole + H+ + Nicotinate  (cytoplasm)
   Genes: O5G_RS0103815

8. NAPRTase, EC 2.4.2.11
   H+ + Nicotinate + 5-Phospho-alpha-D-ribose 1-diphosphate -> Nicotinate D-ribonucleotide + Diphosphate  (cytoplasm)
   Genes: O5G_RS0109875

9. Nicotinate D-Ribonucleotide Phosphohydrolase, EC 3.1.3.-, 3.1.3.5
   H2O + Nicotinate D-ribonucleotide -> Nicotinate D-ribonucleoside + phosphate  (cytoplasm)
   Genes: O5G_RS0118945

10. nucleotide phosphatase, EC 2.4.2.1
   H+ + Nicotinate + alpha-D-Ribose 1-phosphate <-> Nicotinate D-ribonucleoside + phosphate  (cytoplasm)
   Genes: O5G_RS0116065

11. L-aspartate oxidase, EC 1.4.3.16
   L-aspartate + O2 -> Hydrogen peroxide + H+ + Iminoaspartate  (cytoplasm)
   Genes: O5G_RS0106050

12. NAD Kinase, EC 2.7.1.23
   ATP + NAD+ -> ADP + H+ + NADP+  (cytoplasm)
   Genes: O5G_RS0121335

13. NAD kinase (dTTP), EC 2.7.1.23
   dTTP + NAD+ -> dTDP + H+ + NADP+  (cytoplasm)
   Genes: O5G_RS0121335

14. NMN phosphatase, EC 3.1.3.2
   ADP + H+ + NMN -> ATP + N-Ribosylnicotinamide  (cytoplasm)
   Genes: O5G_RS0113260

15. Purine-Nucleoside Phosphorylase, EC 2.4.2.-, 2.4.2.1
   phosphate + N-Ribosylnicotinamide <-> H+ + Nicotinamide + alpha-D-Ribose 1-phosphate  (cytoplasm)
   Genes: O5G_RS0116065

16. NAD(P) transhydrogenase (B-specific), EC 1.6.1.1
   NAD+ + NADPH <-> NADH + NADP+  (cytoplasm)
   Genes: O5G_RS0116690 or O5G_RS0119870 or O5G_RS0119865 or O5G_RS0119860